Reactions with no subsystem in Saccharomyces cerevisiae S288C (part 109 of 121)
Subsystem of modelSCE_Hemoglobin (edkerk/pcSecYeastSpecies), a genome-scale metabolic model of Saccharomyces cerevisiae S288C. It holds 21256 reactions and 874 genes.

20006. r_YGL137W_peptide_translation
   3562 H2O + 1781 ATP + 1781 GTP + 63 Ala-tRNA(Ala) + 30 Arg-tRNA(Arg) + 52 Asn-tRNA(Asn) + 61 Asp-tRNA(Asp) + 6 Cys-tRNA(Cys) + 28 Gln-tRNA(Gln) + 77 Glu-tRNA(Glu) + 63 Gly-tRNA(Gly) + 14 His-tRNA(His) + 41 Ile-tRNA(Ile) + 78 Leu-tRNA(Leu) + 51 Lys-tRNA(Lys) + 9 Met-tRNA(Met) + 43 Phe-tRNA(Phe) + 32 Pro-tRNA(Pro) + 66 Ser-tRNA(Ser) + 55 Thr-tRNA(Thr) + 20 Trp-tRNA(Trp) + 33 Tyr-tRNA(Tyr) + 68 Val-tRNA(Val) -> 3562 H+ + 3562 phosphate + 1781 ADP + 1781 GDP + 63 tRNA(Ala) + 30 tRNA(Arg) + 52 tRNA(Asn) + 61 tRNA(Asp) + 6 tRNA(Cys) + 28 tRNA(Gln) + 77 tRNA(Glu) + 63 tRNA(Gly) + 14 tRNA(His) + 41 tRNA(Ile) + 78 tRNA(Leu) + 51 tRNA(Lys) + 9 tRNA(Met) + 43 tRNA(Phe) + 32 tRNA(Pro) + 66 tRNA(Ser) + 55 tRNA(Thr) + 20 tRNA(Trp) + 33 tRNA(Tyr) + 68 tRNA(Val) + YGL137W_peptide  (cytoplasm)

20007. r_YGL200C_peptide_translation
   818 H2O + 409 ATP + 409 GTP + 10 Ala-tRNA(Ala) + 13 Arg-tRNA(Arg) + 10 Asn-tRNA(Asn) + 12 Asp-tRNA(Asp) + 3 Cys-tRNA(Cys) + 7 Gln-tRNA(Gln) + 12 Glu-tRNA(Glu) + 10 Gly-tRNA(Gly) + 6 His-tRNA(His) + 12 Ile-tRNA(Ile) + 17 Leu-tRNA(Leu) + 9 Lys-tRNA(Lys) + 2 Met-tRNA(Met) + 17 Phe-tRNA(Phe) + 5 Pro-tRNA(Pro) + 18 Ser-tRNA(Ser) + 15 Thr-tRNA(Thr) + 2 Trp-tRNA(Trp) + 8 Tyr-tRNA(Tyr) + 16 Val-tRNA(Val) -> 818 H+ + 818 phosphate + 409 ADP + 409 GDP + 10 tRNA(Ala) + 13 tRNA(Arg) + 10 tRNA(Asn) + 12 tRNA(Asp) + 3 tRNA(Cys) + 7 tRNA(Gln) + 12 tRNA(Glu) + 10 tRNA(Gly) + 6 tRNA(His) + 12 tRNA(Ile) + 17 tRNA(Leu) + 9 tRNA(Lys) + 2 tRNA(Met) + 17 tRNA(Phe) + 5 tRNA(Pro) + 18 tRNA(Ser) + 15 tRNA(Thr) + 2 tRNA(Trp) + 8 tRNA(Tyr) + 16 tRNA(Val) + YGL200C_peptide  (cytoplasm)

20008. r_YGL206C_peptide_translation
   6618 H2O + 3309 ATP + 3309 GTP + 127 Ala-tRNA(Ala) + 52 Arg-tRNA(Arg) + 101 Asn-tRNA(Asn) + 100 Asp-tRNA(Asp) + 14 Cys-tRNA(Cys) + 74 Gln-tRNA(Gln) + 127 Glu-tRNA(Glu) + 67 Gly-tRNA(Gly) + 30 His-tRNA(His) + 128 Ile-tRNA(Ile) + 205 Leu-tRNA(Leu) + 118 Lys-tRNA(Lys) + 22 Met-tRNA(Met) + 67 Phe-tRNA(Phe) + 58 Pro-tRNA(Pro) + 101 Ser-tRNA(Ser) + 76 Thr-tRNA(Thr) + 14 Trp-tRNA(Trp) + 70 Tyr-tRNA(Tyr) + 103 Val-tRNA(Val) -> 6618 H+ + 6618 phosphate + 3309 ADP + 3309 GDP + 127 tRNA(Ala) + 52 tRNA(Arg) + 101 tRNA(Asn) + 100 tRNA(Asp) + 14 tRNA(Cys) + 74 tRNA(Gln) + 127 tRNA(Glu) + 67 tRNA(Gly) + 30 tRNA(His) + 128 tRNA(Ile) + 205 tRNA(Leu) + 118 tRNA(Lys) + 22 tRNA(Met) + 67 tRNA(Phe) + 58 tRNA(Pro) + 101 tRNA(Ser) + 76 tRNA(Thr) + 14 tRNA(Trp) + 70 tRNA(Tyr) + 103 tRNA(Val) + YGL206C_peptide  (cytoplasm)

20009. r_YGL226C_A_peptide_translation
   350 H2O + 175 ATP + 175 GTP + 6 Ala-tRNA(Ala) + Asn-tRNA(Asn) + Asp-tRNA(Asp) + Cys-tRNA(Cys) + 3 Gln-tRNA(Gln) + 2 Glu-tRNA(Glu) + 5 Gly-tRNA(Gly) + 2 His-tRNA(His) + 6 Ile-tRNA(Ile) + 10 Leu-tRNA(Leu) + 6 Lys-tRNA(Lys) + 2 Met-tRNA(Met) + 10 Phe-tRNA(Phe) + 2 Pro-tRNA(Pro) + 12 Ser-tRNA(Ser) + 6 Thr-tRNA(Thr) + 5 Tyr-tRNA(Tyr) + 7 Val-tRNA(Val) -> 350 H+ + 350 phosphate + 175 ADP + 175 GDP + 6 tRNA(Ala) + tRNA(Asn) + tRNA(Asp) + tRNA(Cys) + 3 tRNA(Gln) + 2 tRNA(Glu) + 5 tRNA(Gly) + 2 tRNA(His) + 6 tRNA(Ile) + 10 tRNA(Leu) + 6 tRNA(Lys) + 2 tRNA(Met) + 10 tRNA(Phe) + 2 tRNA(Pro) + 12 tRNA(Ser) + 6 tRNA(Thr) + 5 tRNA(Tyr) + 7 tRNA(Val) + YGL226C_A_peptide  (cytoplasm)

20010. r_YGL233W_peptide_translation
   3646 H2O + 1823 ATP + 1823 GTP + 35 Ala-tRNA(Ala) + 30 Arg-tRNA(Arg) + 62 Asn-tRNA(Asn) + 62 Asp-tRNA(Asp) + 7 Cys-tRNA(Cys) + 40 Gln-tRNA(Gln) + 72 Glu-tRNA(Glu) + 23 Gly-tRNA(Gly) + 10 His-tRNA(His) + 77 Ile-tRNA(Ile) + 117 Leu-tRNA(Leu) + 63 Lys-tRNA(Lys) + 25 Met-tRNA(Met) + 57 Phe-tRNA(Phe) + 33 Pro-tRNA(Pro) + 78 Ser-tRNA(Ser) + 52 Thr-tRNA(Thr) + 7 Trp-tRNA(Trp) + 26 Tyr-tRNA(Tyr) + 35 Val-tRNA(Val) -> 3646 H+ + 3646 phosphate + 1823 ADP + 1823 GDP + 35 tRNA(Ala) + 30 tRNA(Arg) + 62 tRNA(Asn) + 62 tRNA(Asp) + 7 tRNA(Cys) + 40 tRNA(Gln) + 72 tRNA(Glu) + 23 tRNA(Gly) + 10 tRNA(His) + 77 tRNA(Ile) + 117 tRNA(Leu) + 63 tRNA(Lys) + 25 tRNA(Met) + 57 tRNA(Phe) + 33 tRNA(Pro) + 78 tRNA(Ser) + 52 tRNA(Thr) + 7 tRNA(Trp) + 26 tRNA(Tyr) + 35 tRNA(Val) + YGL233W_peptide  (cytoplasm)

20011. r_YGR048W_peptide_translation
   1450 H2O + 725 ATP + 725 GTP + 17 Ala-tRNA(Ala) + 11 Arg-tRNA(Arg) + 15 Asn-tRNA(Asn) + 23 Asp-tRNA(Asp) + 2 Cys-tRNA(Cys) + 17 Gln-tRNA(Gln) + 24 Glu-tRNA(Glu) + 30 Gly-tRNA(Gly) + 2 His-tRNA(His) + 22 Ile-tRNA(Ile) + 28 Leu-tRNA(Leu) + 34 Lys-tRNA(Lys) + 12 Met-tRNA(Met) + 23 Phe-tRNA(Phe) + 23 Pro-tRNA(Pro) + 36 Ser-tRNA(Ser) + 14 Thr-tRNA(Thr) + Trp-tRNA(Trp) + 7 Tyr-tRNA(Tyr) + 21 Val-tRNA(Val) -> 1450 H+ + 1450 phosphate + 725 ADP + 725 GDP + 17 tRNA(Ala) + 11 tRNA(Arg) + 15 tRNA(Asn) + 23 tRNA(Asp) + 2 tRNA(Cys) + 17 tRNA(Gln) + 24 tRNA(Glu) + 30 tRNA(Gly) + 2 tRNA(His) + 22 tRNA(Ile) + 28 tRNA(Leu) + 34 tRNA(Lys) + 12 tRNA(Met) + 23 tRNA(Phe) + 23 tRNA(Pro) + 36 tRNA(Ser) + 14 tRNA(Thr) + tRNA(Trp) + 7 tRNA(Tyr) + 21 tRNA(Val) + YGR048W_peptide  (cytoplasm)

20012. r_YGR167W_peptide_translation
   938 H2O + 469 ATP + 469 GTP + 19 Ala-tRNA(Ala) + 10 Arg-tRNA(Arg) + 12 Asn-tRNA(Asn) + 36 Asp-tRNA(Asp) + 13 Gln-tRNA(Gln) + 28 Glu-tRNA(Glu) + 11 Gly-tRNA(Gly) + 2 His-tRNA(His) + 12 Ile-tRNA(Ile) + 15 Leu-tRNA(Leu) + 23 Lys-tRNA(Lys) + 2 Met-tRNA(Met) + 12 Phe-tRNA(Phe) + 6 Pro-tRNA(Pro) + 14 Ser-tRNA(Ser) + 9 Thr-tRNA(Thr) + 2 Trp-tRNA(Trp) + 2 Tyr-tRNA(Tyr) + 6 Val-tRNA(Val) -> 938 H+ + 938 phosphate + 469 ADP + 469 GDP + 19 tRNA(Ala) + 10 tRNA(Arg) + 12 tRNA(Asn) + 36 tRNA(Asp) + 13 tRNA(Gln) + 28 tRNA(Glu) + 11 tRNA(Gly) + 2 tRNA(His) + 12 tRNA(Ile) + 15 tRNA(Leu) + 23 tRNA(Lys) + 2 tRNA(Met) + 12 tRNA(Phe) + 6 tRNA(Pro) + 14 tRNA(Ser) + 9 tRNA(Thr) + 2 tRNA(Trp) + 2 tRNA(Tyr) + 6 tRNA(Val) + YGR167W_peptide  (cytoplasm)

20013. r_YGR199W_peptide_translation
   3042 H2O + 1521 ATP + 1521 GTP + 32 Ala-tRNA(Ala) + 26 Arg-tRNA(Arg) + 35 Asn-tRNA(Asn) + 37 Asp-tRNA(Asp) + 13 Cys-tRNA(Cys) + 25 Gln-tRNA(Gln) + 34 Glu-tRNA(Glu) + 46 Gly-tRNA(Gly) + 26 His-tRNA(His) + 53 Ile-tRNA(Ile) + 78 Leu-tRNA(Leu) + 37 Lys-tRNA(Lys) + 22 Met-tRNA(Met) + 49 Phe-tRNA(Phe) + 30 Pro-tRNA(Pro) + 57 Ser-tRNA(Ser) + 48 Thr-tRNA(Thr) + 25 Trp-tRNA(Trp) + 43 Tyr-tRNA(Tyr) + 44 Val-tRNA(Val) -> 3042 H+ + 3042 phosphate + 1521 ADP + 1521 GDP + 32 tRNA(Ala) + 26 tRNA(Arg) + 35 tRNA(Asn) + 37 tRNA(Asp) + 13 tRNA(Cys) + 25 tRNA(Gln) + 34 tRNA(Glu) + 46 tRNA(Gly) + 26 tRNA(His) + 53 tRNA(Ile) + 78 tRNA(Leu) + 37 tRNA(Lys) + 22 tRNA(Met) + 49 tRNA(Phe) + 30 tRNA(Pro) + 57 tRNA(Ser) + 48 tRNA(Thr) + 25 tRNA(Trp) + 43 tRNA(Tyr) + 44 tRNA(Val) + YGR199W_peptide  (cytoplasm)

20014. r_YGR261C_peptide_translation
   3242 H2O + 1621 ATP + 1621 GTP + 48 Ala-tRNA(Ala) + 35 Arg-tRNA(Arg) + 44 Asn-tRNA(Asn) + 54 Asp-tRNA(Asp) + 12 Cys-tRNA(Cys) + 28 Gln-tRNA(Gln) + 52 Glu-tRNA(Glu) + 23 Gly-tRNA(Gly) + 15 His-tRNA(His) + 59 Ile-tRNA(Ile) + 89 Leu-tRNA(Leu) + 55 Lys-tRNA(Lys) + 18 Met-tRNA(Met) + 29 Phe-tRNA(Phe) + 29 Pro-tRNA(Pro) + 94 Ser-tRNA(Ser) + 40 Thr-tRNA(Thr) + 6 Trp-tRNA(Trp) + 34 Tyr-tRNA(Tyr) + 46 Val-tRNA(Val) -> 3242 H+ + 3242 phosphate + 1621 ADP + 1621 GDP + 48 tRNA(Ala) + 35 tRNA(Arg) + 44 tRNA(Asn) + 54 tRNA(Asp) + 12 tRNA(Cys) + 28 tRNA(Gln) + 52 tRNA(Glu) + 23 tRNA(Gly) + 15 tRNA(His) + 59 tRNA(Ile) + 89 tRNA(Leu) + 55 tRNA(Lys) + 18 tRNA(Met) + 29 tRNA(Phe) + 29 tRNA(Pro) + 94 tRNA(Ser) + 40 tRNA(Thr) + 6 tRNA(Trp) + 34 tRNA(Tyr) + 46 tRNA(Val) + YGR261C_peptide  (cytoplasm)

20015. r_YGR284C_peptide_translation
   1246 H2O + 623 ATP + 623 GTP + 15 Ala-tRNA(Ala) + 9 Arg-tRNA(Arg) + 17 Asn-tRNA(Asn) + 7 Asp-tRNA(Asp) + 3 Cys-tRNA(Cys) + 11 Gln-tRNA(Gln) + 7 Glu-tRNA(Glu) + 25 Gly-tRNA(Gly) + 2 His-tRNA(His) + 25 Ile-tRNA(Ile) + 34 Leu-tRNA(Leu) + 20 Lys-tRNA(Lys) + 8 Met-tRNA(Met) + 28 Phe-tRNA(Phe) + 7 Pro-tRNA(Pro) + 29 Ser-tRNA(Ser) + 19 Thr-tRNA(Thr) + 5 Trp-tRNA(Trp) + 18 Tyr-tRNA(Tyr) + 22 Val-tRNA(Val) -> 1246 H+ + 1246 phosphate + 623 ADP + 623 GDP + 15 tRNA(Ala) + 9 tRNA(Arg) + 17 tRNA(Asn) + 7 tRNA(Asp) + 3 tRNA(Cys) + 11 tRNA(Gln) + 7 tRNA(Glu) + 25 tRNA(Gly) + 2 tRNA(His) + 25 tRNA(Ile) + 34 tRNA(Leu) + 20 tRNA(Lys) + 8 tRNA(Met) + 28 tRNA(Phe) + 7 tRNA(Pro) + 29 tRNA(Ser) + 19 tRNA(Thr) + 5 tRNA(Trp) + 18 tRNA(Tyr) + 22 tRNA(Val) + YGR284C_peptide  (cytoplasm)

20016. r_YGR285C_peptide_translation
   1738 H2O + 869 ATP + 869 GTP + 56 Ala-tRNA(Ala) + 26 Arg-tRNA(Arg) + 14 Asn-tRNA(Asn) + 38 Asp-tRNA(Asp) + Cys-tRNA(Cys) + 10 Gln-tRNA(Gln) + 42 Glu-tRNA(Glu) + 13 Gly-tRNA(Gly) + 7 His-tRNA(His) + 14 Ile-tRNA(Ile) + 25 Leu-tRNA(Leu) + 56 Lys-tRNA(Lys) + 4 Met-tRNA(Met) + 22 Phe-tRNA(Phe) + 15 Pro-tRNA(Pro) + 30 Ser-tRNA(Ser) + 22 Thr-tRNA(Thr) + 6 Trp-tRNA(Trp) + 9 Tyr-tRNA(Tyr) + 24 Val-tRNA(Val) -> 1738 H+ + 1738 phosphate + 869 ADP + 869 GDP + 56 tRNA(Ala) + 26 tRNA(Arg) + 14 tRNA(Asn) + 38 tRNA(Asp) + tRNA(Cys) + 10 tRNA(Gln) + 42 tRNA(Glu) + 13 tRNA(Gly) + 7 tRNA(His) + 14 tRNA(Ile) + 25 tRNA(Leu) + 56 tRNA(Lys) + 4 tRNA(Met) + 22 tRNA(Phe) + 15 tRNA(Pro) + 30 tRNA(Ser) + 22 tRNA(Thr) + 6 tRNA(Trp) + 9 tRNA(Tyr) + 24 tRNA(Val) + YGR285C_peptide  (cytoplasm)

20017. r_YHR064C_peptide_translation
   2158 H2O + 1079 ATP + 1079 GTP + 57 Ala-tRNA(Ala) + 16 Arg-tRNA(Arg) + 33 Asn-tRNA(Asn) + 34 Asp-tRNA(Asp) + 2 Cys-tRNA(Cys) + 15 Gln-tRNA(Gln) + 44 Glu-tRNA(Glu) + 36 Gly-tRNA(Gly) + 9 His-tRNA(His) + 37 Ile-tRNA(Ile) + 51 Leu-tRNA(Leu) + 39 Lys-tRNA(Lys) + 4 Met-tRNA(Met) + 22 Phe-tRNA(Phe) + 24 Pro-tRNA(Pro) + 36 Ser-tRNA(Ser) + 27 Thr-tRNA(Thr) + Trp-tRNA(Trp) + 12 Tyr-tRNA(Tyr) + 40 Val-tRNA(Val) -> 2158 H+ + 2158 phosphate + 1079 ADP + 1079 GDP + 57 tRNA(Ala) + 16 tRNA(Arg) + 33 tRNA(Asn) + 34 tRNA(Asp) + 2 tRNA(Cys) + 15 tRNA(Gln) + 44 tRNA(Glu) + 36 tRNA(Gly) + 9 tRNA(His) + 37 tRNA(Ile) + 51 tRNA(Leu) + 39 tRNA(Lys) + 4 tRNA(Met) + 22 tRNA(Phe) + 24 tRNA(Pro) + 36 tRNA(Ser) + 27 tRNA(Thr) + tRNA(Trp) + 12 tRNA(Tyr) + 40 tRNA(Val) + YHR064C_peptide  (cytoplasm)

20018. r_YHR108W_peptide_translation
   2346 H2O + 1173 ATP + 1173 GTP + 50 Ala-tRNA(Ala) + 19 Arg-tRNA(Arg) + 49 Asn-tRNA(Asn) + 28 Asp-tRNA(Asp) + 3 Cys-tRNA(Cys) + 32 Gln-tRNA(Gln) + 37 Glu-tRNA(Glu) + 25 Gly-tRNA(Gly) + 11 His-tRNA(His) + 34 Ile-tRNA(Ile) + 70 Leu-tRNA(Leu) + 40 Lys-tRNA(Lys) + 11 Met-tRNA(Met) + 19 Phe-tRNA(Phe) + 34 Pro-tRNA(Pro) + 57 Ser-tRNA(Ser) + 30 Thr-tRNA(Thr) + 3 Trp-tRNA(Trp) + 10 Tyr-tRNA(Tyr) + 24 Val-tRNA(Val) -> 2346 H+ + 2346 phosphate + 1173 ADP + 1173 GDP + 50 tRNA(Ala) + 19 tRNA(Arg) + 49 tRNA(Asn) + 28 tRNA(Asp) + 3 tRNA(Cys) + 32 tRNA(Gln) + 37 tRNA(Glu) + 25 tRNA(Gly) + 11 tRNA(His) + 34 tRNA(Ile) + 70 tRNA(Leu) + 40 tRNA(Lys) + 11 tRNA(Met) + 19 tRNA(Phe) + 34 tRNA(Pro) + 57 tRNA(Ser) + 30 tRNA(Thr) + 3 tRNA(Trp) + 10 tRNA(Tyr) + 24 tRNA(Val) + YHR108W_peptide  (cytoplasm)

20019. r_YHR188C_peptide_translation
   2446 H2O + 1223 ATP + 1223 GTP + 35 Ala-tRNA(Ala) + 25 Arg-tRNA(Arg) + 26 Asn-tRNA(Asn) + 41 Asp-tRNA(Asp) + 8 Cys-tRNA(Cys) + 21 Gln-tRNA(Gln) + 31 Glu-tRNA(Glu) + 29 Gly-tRNA(Gly) + 13 His-tRNA(His) + 33 Ile-tRNA(Ile) + 77 Leu-tRNA(Leu) + 27 Lys-tRNA(Lys) + 18 Met-tRNA(Met) + 35 Phe-tRNA(Phe) + 37 Pro-tRNA(Pro) + 55 Ser-tRNA(Ser) + 47 Thr-tRNA(Thr) + 8 Trp-tRNA(Trp) + 21 Tyr-tRNA(Tyr) + 24 Val-tRNA(Val) -> 2446 H+ + 2446 phosphate + 1223 ADP + 1223 GDP + 35 tRNA(Ala) + 25 tRNA(Arg) + 26 tRNA(Asn) + 41 tRNA(Asp) + 8 tRNA(Cys) + 21 tRNA(Gln) + 31 tRNA(Glu) + 29 tRNA(Gly) + 13 tRNA(His) + 33 tRNA(Ile) + 77 tRNA(Leu) + 27 tRNA(Lys) + 18 tRNA(Met) + 35 tRNA(Phe) + 37 tRNA(Pro) + 55 tRNA(Ser) + 47 tRNA(Thr) + 8 tRNA(Trp) + 21 tRNA(Tyr) + 24 tRNA(Val) + YHR188C_peptide  (cytoplasm)

20020. r_YHR204W_peptide_translation
   3190 H2O + 1595 ATP + 1595 GTP + 44 Ala-tRNA(Ala) + 32 Arg-tRNA(Arg) + 39 Asn-tRNA(Asn) + 54 Asp-tRNA(Asp) + 11 Cys-tRNA(Cys) + 20 Gln-tRNA(Gln) + 54 Glu-tRNA(Glu) + 39 Gly-tRNA(Gly) + 20 His-tRNA(His) + 50 Ile-tRNA(Ile) + 90 Leu-tRNA(Leu) + 39 Lys-tRNA(Lys) + 19 Met-tRNA(Met) + 54 Phe-tRNA(Phe) + 47 Pro-tRNA(Pro) + 53 Ser-tRNA(Ser) + 50 Thr-tRNA(Thr) + 12 Trp-tRNA(Trp) + 35 Tyr-tRNA(Tyr) + 35 Val-tRNA(Val) -> 3190 H+ + 3190 phosphate + 1595 ADP + 1595 GDP + 44 tRNA(Ala) + 32 tRNA(Arg) + 39 tRNA(Asn) + 54 tRNA(Asp) + 11 tRNA(Cys) + 20 tRNA(Gln) + 54 tRNA(Glu) + 39 tRNA(Gly) + 20 tRNA(His) + 50 tRNA(Ile) + 90 tRNA(Leu) + 39 tRNA(Lys) + 19 tRNA(Met) + 54 tRNA(Phe) + 47 tRNA(Pro) + 53 tRNA(Ser) + 50 tRNA(Thr) + 12 tRNA(Trp) + 35 tRNA(Tyr) + 35 tRNA(Val) + YHR204W_peptide  (cytoplasm)

20021. r_YIL004C_peptide_translation
   574 H2O + 287 ATP + 287 GTP + 8 Ala-tRNA(Ala) + 8 Arg-tRNA(Arg) + 6 Asn-tRNA(Asn) + 9 Asp-tRNA(Asp) + 8 Gln-tRNA(Gln) + 5 Glu-tRNA(Glu) + 14 Gly-tRNA(Gly) + His-tRNA(His) + 8 Ile-tRNA(Ile) + 13 Leu-tRNA(Leu) + 7 Lys-tRNA(Lys) + 9 Met-tRNA(Met) + 8 Phe-tRNA(Phe) + Pro-tRNA(Pro) + 18 Ser-tRNA(Ser) + 10 Thr-tRNA(Thr) + 3 Trp-tRNA(Trp) + 2 Tyr-tRNA(Tyr) + 5 Val-tRNA(Val) -> 574 H+ + 574 phosphate + 287 ADP + 287 GDP + 8 tRNA(Ala) + 8 tRNA(Arg) + 6 tRNA(Asn) + 9 tRNA(Asp) + 8 tRNA(Gln) + 5 tRNA(Glu) + 14 tRNA(Gly) + tRNA(His) + 8 tRNA(Ile) + 13 tRNA(Leu) + 7 tRNA(Lys) + 9 tRNA(Met) + 8 tRNA(Phe) + tRNA(Pro) + 18 tRNA(Ser) + 10 tRNA(Thr) + 3 tRNA(Trp) + 2 tRNA(Tyr) + 5 tRNA(Val) + YIL004C_peptide  (cytoplasm)

20022. r_YIL016W_peptide_translation
   642 H2O + 321 ATP + 321 GTP + 6 Ala-tRNA(Ala) + 10 Arg-tRNA(Arg) + 10 Asn-tRNA(Asn) + 9 Asp-tRNA(Asp) + Cys-tRNA(Cys) + 3 Gln-tRNA(Gln) + 14 Glu-tRNA(Glu) + 6 Gly-tRNA(Gly) + 2 His-tRNA(His) + 10 Ile-tRNA(Ile) + 20 Leu-tRNA(Leu) + 22 Lys-tRNA(Lys) + 5 Met-tRNA(Met) + 3 Phe-tRNA(Phe) + 4 Pro-tRNA(Pro) + 15 Ser-tRNA(Ser) + 5 Thr-tRNA(Thr) + Trp-tRNA(Trp) + 4 Tyr-tRNA(Tyr) + 10 Val-tRNA(Val) -> 642 H+ + 642 phosphate + 321 ADP + 321 GDP + 6 tRNA(Ala) + 10 tRNA(Arg) + 10 tRNA(Asn) + 9 tRNA(Asp) + tRNA(Cys) + 3 tRNA(Gln) + 14 tRNA(Glu) + 6 tRNA(Gly) + 2 tRNA(His) + 10 tRNA(Ile) + 20 tRNA(Leu) + 22 tRNA(Lys) + 5 tRNA(Met) + 3 tRNA(Phe) + 4 tRNA(Pro) + 15 tRNA(Ser) + 5 tRNA(Thr) + tRNA(Trp) + 4 tRNA(Tyr) + 10 tRNA(Val) + YIL016W_peptide  (cytoplasm)

20023. r_YIL030C_peptide_translation
   5282 H2O + 2641 ATP + 2641 GTP + 75 Ala-tRNA(Ala) + 61 Arg-tRNA(Arg) + 75 Asn-tRNA(Asn) + 74 Asp-tRNA(Asp) + 18 Cys-tRNA(Cys) + 41 Gln-tRNA(Gln) + 71 Glu-tRNA(Glu) + 60 Gly-tRNA(Gly) + 29 His-tRNA(His) + 109 Ile-tRNA(Ile) + 140 Leu-tRNA(Leu) + 64 Lys-tRNA(Lys) + 39 Met-tRNA(Met) + 88 Phe-tRNA(Phe) + 64 Pro-tRNA(Pro) + 91 Ser-tRNA(Ser) + 59 Thr-tRNA(Thr) + 18 Trp-tRNA(Trp) + 59 Tyr-tRNA(Tyr) + 85 Val-tRNA(Val) -> 5282 H+ + 5282 phosphate + 2641 ADP + 2641 GDP + 75 tRNA(Ala) + 61 tRNA(Arg) + 75 tRNA(Asn) + 74 tRNA(Asp) + 18 tRNA(Cys) + 41 tRNA(Gln) + 71 tRNA(Glu) + 60 tRNA(Gly) + 29 tRNA(His) + 109 tRNA(Ile) + 140 tRNA(Leu) + 64 tRNA(Lys) + 39 tRNA(Met) + 88 tRNA(Phe) + 64 tRNA(Pro) + 91 tRNA(Ser) + 59 tRNA(Thr) + 18 tRNA(Trp) + 59 tRNA(Tyr) + 85 tRNA(Val) + YIL030C_peptide  (cytoplasm)

20024. r_YIL039W_peptide_translation
   1898 H2O + 949 ATP + 949 GTP + 18 Ala-tRNA(Ala) + 15 Arg-tRNA(Arg) + 34 Asn-tRNA(Asn) + 29 Asp-tRNA(Asp) + 6 Cys-tRNA(Cys) + 18 Gln-tRNA(Gln) + 30 Glu-tRNA(Glu) + 29 Gly-tRNA(Gly) + 18 His-tRNA(His) + 28 Ile-tRNA(Ile) + 36 Leu-tRNA(Leu) + 26 Lys-tRNA(Lys) + 10 Met-tRNA(Met) + 29 Phe-tRNA(Phe) + 19 Pro-tRNA(Pro) + 31 Ser-tRNA(Ser) + 32 Thr-tRNA(Thr) + 16 Trp-tRNA(Trp) + 22 Tyr-tRNA(Tyr) + 28 Val-tRNA(Val) -> 1898 H+ + 1898 phosphate + 949 ADP + 949 GDP + 18 tRNA(Ala) + 15 tRNA(Arg) + 34 tRNA(Asn) + 29 tRNA(Asp) + 6 tRNA(Cys) + 18 tRNA(Gln) + 30 tRNA(Glu) + 29 tRNA(Gly) + 18 tRNA(His) + 28 tRNA(Ile) + 36 tRNA(Leu) + 26 tRNA(Lys) + 10 tRNA(Met) + 29 tRNA(Phe) + 19 tRNA(Pro) + 31 tRNA(Ser) + 32 tRNA(Thr) + 16 tRNA(Trp) + 22 tRNA(Tyr) + 28 tRNA(Val) + YIL039W_peptide  (cytoplasm)

20025. r_YIL068C_peptide_translation
   3226 H2O + 1613 ATP + 1613 GTP + 35 Ala-tRNA(Ala) + 32 Arg-tRNA(Arg) + 39 Asn-tRNA(Asn) + 56 Asp-tRNA(Asp) + 9 Cys-tRNA(Cys) + 36 Gln-tRNA(Gln) + 76 Glu-tRNA(Glu) + 30 Gly-tRNA(Gly) + 12 His-tRNA(His) + 68 Ile-tRNA(Ile) + 83 Leu-tRNA(Leu) + 68 Lys-tRNA(Lys) + 22 Met-tRNA(Met) + 42 Phe-tRNA(Phe) + 18 Pro-tRNA(Pro) + 52 Ser-tRNA(Ser) + 42 Thr-tRNA(Thr) + 7 Trp-tRNA(Trp) + 30 Tyr-tRNA(Tyr) + 49 Val-tRNA(Val) -> 3226 H+ + 3226 phosphate + 1613 ADP + 1613 GDP + 35 tRNA(Ala) + 32 tRNA(Arg) + 39 tRNA(Asn) + 56 tRNA(Asp) + 9 tRNA(Cys) + 36 tRNA(Gln) + 76 tRNA(Glu) + 30 tRNA(Gly) + 12 tRNA(His) + 68 tRNA(Ile) + 83 tRNA(Leu) + 68 tRNA(Lys) + 22 tRNA(Met) + 42 tRNA(Phe) + 18 tRNA(Pro) + 52 tRNA(Ser) + 42 tRNA(Thr) + 7 tRNA(Trp) + 30 tRNA(Tyr) + 49 tRNA(Val) + YIL068C_peptide  (cytoplasm)

20026. r_YIL076W_peptide_translation
   1190 H2O + 595 ATP + 595 GTP + 20 Ala-tRNA(Ala) + 2 Arg-tRNA(Arg) + 23 Asn-tRNA(Asn) + 20 Asp-tRNA(Asp) + 2 Cys-tRNA(Cys) + 19 Gln-tRNA(Gln) + 26 Glu-tRNA(Glu) + 10 Gly-tRNA(Gly) + 5 His-tRNA(His) + 15 Ile-tRNA(Ile) + 45 Leu-tRNA(Leu) + 20 Lys-tRNA(Lys) + 4 Met-tRNA(Met) + 12 Phe-tRNA(Phe) + 4 Pro-tRNA(Pro) + 14 Ser-tRNA(Ser) + 25 Thr-tRNA(Thr) + Trp-tRNA(Trp) + 17 Tyr-tRNA(Tyr) + 13 Val-tRNA(Val) -> 1190 H+ + 1190 phosphate + 595 ADP + 595 GDP + 20 tRNA(Ala) + 2 tRNA(Arg) + 23 tRNA(Asn) + 20 tRNA(Asp) + 2 tRNA(Cys) + 19 tRNA(Gln) + 26 tRNA(Glu) + 10 tRNA(Gly) + 5 tRNA(His) + 15 tRNA(Ile) + 45 tRNA(Leu) + 20 tRNA(Lys) + 4 tRNA(Met) + 12 tRNA(Phe) + 4 tRNA(Pro) + 14 tRNA(Ser) + 25 tRNA(Thr) + tRNA(Trp) + 17 tRNA(Tyr) + 13 tRNA(Val) + YIL076W_peptide  (cytoplasm)

20027. r_YIL109C_peptide_translation
   3710 H2O + 1855 ATP + 1855 GTP + 66 Ala-tRNA(Ala) + 46 Arg-tRNA(Arg) + 56 Asn-tRNA(Asn) + 52 Asp-tRNA(Asp) + 14 Cys-tRNA(Cys) + 58 Gln-tRNA(Gln) + 41 Glu-tRNA(Glu) + 41 Gly-tRNA(Gly) + 18 His-tRNA(His) + 57 Ile-tRNA(Ile) + 93 Leu-tRNA(Leu) + 34 Lys-tRNA(Lys) + 38 Met-tRNA(Met) + 35 Phe-tRNA(Phe) + 69 Pro-tRNA(Pro) + 74 Ser-tRNA(Ser) + 44 Thr-tRNA(Thr) + 3 Trp-tRNA(Trp) + 34 Tyr-tRNA(Tyr) + 54 Val-tRNA(Val) -> 3710 H+ + 3710 phosphate + 1855 ADP + 1855 GDP + 66 tRNA(Ala) + 46 tRNA(Arg) + 56 tRNA(Asn) + 52 tRNA(Asp) + 14 tRNA(Cys) + 58 tRNA(Gln) + 41 tRNA(Glu) + 41 tRNA(Gly) + 18 tRNA(His) + 57 tRNA(Ile) + 93 tRNA(Leu) + 34 tRNA(Lys) + 38 tRNA(Met) + 35 tRNA(Phe) + 69 tRNA(Pro) + 74 tRNA(Ser) + 44 tRNA(Thr) + 3 tRNA(Trp) + 34 tRNA(Tyr) + 54 tRNA(Val) + YIL109C_peptide  (cytoplasm)

20028. r_YIR022W_peptide_translation
   674 H2O + 337 ATP + 337 GTP + 12 Ala-tRNA(Ala) + 5 Arg-tRNA(Arg) + 14 Asn-tRNA(Asn) + 5 Asp-tRNA(Asp) + Cys-tRNA(Cys) + 8 Gln-tRNA(Gln) + 7 Glu-tRNA(Glu) + 14 Gly-tRNA(Gly) + 3 His-tRNA(His) + 11 Ile-tRNA(Ile) + 21 Leu-tRNA(Leu) + 11 Lys-tRNA(Lys) + 5 Met-tRNA(Met) + 10 Phe-tRNA(Phe) + 4 Pro-tRNA(Pro) + 9 Ser-tRNA(Ser) + 5 Thr-tRNA(Thr) + 3 Trp-tRNA(Trp) + 7 Tyr-tRNA(Tyr) + 13 Val-tRNA(Val) -> 674 H+ + 674 phosphate + 337 ADP + 337 GDP + 12 tRNA(Ala) + 5 tRNA(Arg) + 14 tRNA(Asn) + 5 tRNA(Asp) + tRNA(Cys) + 8 tRNA(Gln) + 7 tRNA(Glu) + 14 tRNA(Gly) + 3 tRNA(His) + 11 tRNA(Ile) + 21 tRNA(Leu) + 11 tRNA(Lys) + 5 tRNA(Met) + 10 tRNA(Phe) + 4 tRNA(Pro) + 9 tRNA(Ser) + 5 tRNA(Thr) + 3 tRNA(Trp) + 7 tRNA(Tyr) + 13 tRNA(Val) + YIR022W_peptide  (cytoplasm)

20029. r_YJL002C_peptide_translation
   1910 H2O + 955 ATP + 955 GTP + 27 Ala-tRNA(Ala) + 13 Arg-tRNA(Arg) + 31 Asn-tRNA(Asn) + 20 Asp-tRNA(Asp) + 2 Cys-tRNA(Cys) + 15 Gln-tRNA(Gln) + 33 Glu-tRNA(Glu) + 23 Gly-tRNA(Gly) + 11 His-tRNA(His) + 31 Ile-tRNA(Ile) + 39 Leu-tRNA(Leu) + 21 Lys-tRNA(Lys) + 8 Met-tRNA(Met) + 38 Phe-tRNA(Phe) + 25 Pro-tRNA(Pro) + 47 Ser-tRNA(Ser) + 32 Thr-tRNA(Thr) + 9 Trp-tRNA(Trp) + 21 Tyr-tRNA(Tyr) + 31 Val-tRNA(Val) -> 1910 H+ + 1910 phosphate + 955 ADP + 955 GDP + 27 tRNA(Ala) + 13 tRNA(Arg) + 31 tRNA(Asn) + 20 tRNA(Asp) + 2 tRNA(Cys) + 15 tRNA(Gln) + 33 tRNA(Glu) + 23 tRNA(Gly) + 11 tRNA(His) + 31 tRNA(Ile) + 39 tRNA(Leu) + 21 tRNA(Lys) + 8 tRNA(Met) + 38 tRNA(Phe) + 25 tRNA(Pro) + 47 tRNA(Ser) + 32 tRNA(Thr) + 9 tRNA(Trp) + 21 tRNA(Tyr) + 31 tRNA(Val) + YJL002C_peptide  (cytoplasm)

20030. r_YJL024C_peptide_translation
   782 H2O + 391 ATP + 391 GTP + 11 Ala-tRNA(Ala) + 5 Arg-tRNA(Arg) + 14 Asn-tRNA(Asn) + 11 Asp-tRNA(Asp) + 2 Cys-tRNA(Cys) + 14 Gln-tRNA(Gln) + 16 Glu-tRNA(Glu) + 8 Gly-tRNA(Gly) + His-tRNA(His) + 14 Ile-tRNA(Ile) + 23 Leu-tRNA(Leu) + 8 Lys-tRNA(Lys) + 3 Met-tRNA(Met) + 12 Phe-tRNA(Phe) + 5 Pro-tRNA(Pro) + 14 Ser-tRNA(Ser) + 12 Thr-tRNA(Thr) + 2 Trp-tRNA(Trp) + 5 Tyr-tRNA(Tyr) + 15 Val-tRNA(Val) -> 782 H+ + 782 phosphate + 391 ADP + 391 GDP + 11 tRNA(Ala) + 5 tRNA(Arg) + 14 tRNA(Asn) + 11 tRNA(Asp) + 2 tRNA(Cys) + 14 tRNA(Gln) + 16 tRNA(Glu) + 8 tRNA(Gly) + tRNA(His) + 14 tRNA(Ile) + 23 tRNA(Leu) + 8 tRNA(Lys) + 3 tRNA(Met) + 12 tRNA(Phe) + 5 tRNA(Pro) + 14 tRNA(Ser) + 12 tRNA(Thr) + 2 tRNA(Trp) + 5 tRNA(Tyr) + 15 tRNA(Val) + YJL024C_peptide  (cytoplasm)

20031. r_YJL034W_peptide_translation
   2734 H2O + 1367 ATP + 1367 GTP + 57 Ala-tRNA(Ala) + 20 Arg-tRNA(Arg) + 34 Asn-tRNA(Asn) + 59 Asp-tRNA(Asp) + Cys-tRNA(Cys) + 21 Gln-tRNA(Gln) + 55 Glu-tRNA(Glu) + 53 Gly-tRNA(Gly) + 8 His-tRNA(His) + 43 Ile-tRNA(Ile) + 62 Leu-tRNA(Leu) + 60 Lys-tRNA(Lys) + 10 Met-tRNA(Met) + 25 Phe-tRNA(Phe) + 20 Pro-tRNA(Pro) + 39 Ser-tRNA(Ser) + 40 Thr-tRNA(Thr) + Trp-tRNA(Trp) + 18 Tyr-tRNA(Tyr) + 57 Val-tRNA(Val) -> 2734 H+ + 2734 phosphate + 1367 ADP + 1367 GDP + 57 tRNA(Ala) + 20 tRNA(Arg) + 34 tRNA(Asn) + 59 tRNA(Asp) + tRNA(Cys) + 21 tRNA(Gln) + 55 tRNA(Glu) + 53 tRNA(Gly) + 8 tRNA(His) + 43 tRNA(Ile) + 62 tRNA(Leu) + 60 tRNA(Lys) + 10 tRNA(Met) + 25 tRNA(Phe) + 20 tRNA(Pro) + 39 tRNA(Ser) + 40 tRNA(Thr) + tRNA(Trp) + 18 tRNA(Tyr) + 57 tRNA(Val) + YJL034W_peptide  (cytoplasm)

20032. r_YJL085W_peptide_translation
   2498 H2O + 1249 ATP + 1249 GTP + 31 Ala-tRNA(Ala) + 25 Arg-tRNA(Arg) + 43 Asn-tRNA(Asn) + 32 Asp-tRNA(Asp) + 5 Cys-tRNA(Cys) + 32 Gln-tRNA(Gln) + 48 Glu-tRNA(Glu) + 22 Gly-tRNA(Gly) + 9 His-tRNA(His) + 46 Ile-tRNA(Ile) + 71 Leu-tRNA(Leu) + 55 Lys-tRNA(Lys) + 15 Met-tRNA(Met) + 26 Phe-tRNA(Phe) + 19 Pro-tRNA(Pro) + 59 Ser-tRNA(Ser) + 29 Thr-tRNA(Thr) + 4 Trp-tRNA(Trp) + 22 Tyr-tRNA(Tyr) + 31 Val-tRNA(Val) -> 2498 H+ + 2498 phosphate + 1249 ADP + 1249 GDP + 31 tRNA(Ala) + 25 tRNA(Arg) + 43 tRNA(Asn) + 32 tRNA(Asp) + 5 tRNA(Cys) + 32 tRNA(Gln) + 48 tRNA(Glu) + 22 tRNA(Gly) + 9 tRNA(His) + 46 tRNA(Ile) + 71 tRNA(Leu) + 55 tRNA(Lys) + 15 tRNA(Met) + 26 tRNA(Phe) + 19 tRNA(Pro) + 59 tRNA(Ser) + 29 tRNA(Thr) + 4 tRNA(Trp) + 22 tRNA(Tyr) + 31 tRNA(Val) + YJL085W_peptide  (cytoplasm)

20033. r_YJL183W_peptide_translation
   1694 H2O + 847 ATP + 847 GTP + 30 Ala-tRNA(Ala) + 16 Arg-tRNA(Arg) + 23 Asn-tRNA(Asn) + 24 Asp-tRNA(Asp) + 3 Cys-tRNA(Cys) + 16 Gln-tRNA(Gln) + 20 Glu-tRNA(Glu) + 23 Gly-tRNA(Gly) + 14 His-tRNA(His) + 34 Ile-tRNA(Ile) + 42 Leu-tRNA(Leu) + 31 Lys-tRNA(Lys) + 7 Met-tRNA(Met) + 19 Phe-tRNA(Phe) + 18 Pro-tRNA(Pro) + 32 Ser-tRNA(Ser) + 17 Thr-tRNA(Thr) + 4 Trp-tRNA(Trp) + 24 Tyr-tRNA(Tyr) + 26 Val-tRNA(Val) -> 1694 H+ + 1694 phosphate + 847 ADP + 847 GDP + 30 tRNA(Ala) + 16 tRNA(Arg) + 23 tRNA(Asn) + 24 tRNA(Asp) + 3 tRNA(Cys) + 16 tRNA(Gln) + 20 tRNA(Glu) + 23 tRNA(Gly) + 14 tRNA(His) + 34 tRNA(Ile) + 42 tRNA(Leu) + 31 tRNA(Lys) + 7 tRNA(Met) + 19 tRNA(Phe) + 18 tRNA(Pro) + 32 tRNA(Ser) + 17 tRNA(Thr) + 4 tRNA(Trp) + 24 tRNA(Tyr) + 26 tRNA(Val) + YJL183W_peptide  (cytoplasm)

20034. r_YJL186W_peptide_translation
   2350 H2O + 1175 ATP + 1175 GTP + 26 Ala-tRNA(Ala) + 21 Arg-tRNA(Arg) + 34 Asn-tRNA(Asn) + 45 Asp-tRNA(Asp) + 7 Cys-tRNA(Cys) + 19 Gln-tRNA(Gln) + 26 Glu-tRNA(Glu) + 33 Gly-tRNA(Gly) + 17 His-tRNA(His) + 32 Ile-tRNA(Ile) + 56 Leu-tRNA(Leu) + 45 Lys-tRNA(Lys) + 13 Met-tRNA(Met) + 40 Phe-tRNA(Phe) + 26 Pro-tRNA(Pro) + 45 Ser-tRNA(Ser) + 32 Thr-tRNA(Thr) + 7 Trp-tRNA(Trp) + 29 Tyr-tRNA(Tyr) + 34 Val-tRNA(Val) -> 2350 H+ + 2350 phosphate + 1175 ADP + 1175 GDP + 26 tRNA(Ala) + 21 tRNA(Arg) + 34 tRNA(Asn) + 45 tRNA(Asp) + 7 tRNA(Cys) + 19 tRNA(Gln) + 26 tRNA(Glu) + 33 tRNA(Gly) + 17 tRNA(His) + 32 tRNA(Ile) + 56 tRNA(Leu) + 45 tRNA(Lys) + 13 tRNA(Met) + 40 tRNA(Phe) + 26 tRNA(Pro) + 45 tRNA(Ser) + 32 tRNA(Thr) + 7 tRNA(Trp) + 29 tRNA(Tyr) + 34 tRNA(Val) + YJL186W_peptide  (cytoplasm)

20035. r_YJR010C_A_peptide_translation
   382 H2O + 191 ATP + 191 GTP + 6 Ala-tRNA(Ala) + 3 Arg-tRNA(Arg) + 2 Asn-tRNA(Asn) + 4 Asp-tRNA(Asp) + 3 Cys-tRNA(Cys) + 10 Gln-tRNA(Gln) + 3 Glu-tRNA(Glu) + 3 Gly-tRNA(Gly) + 9 Ile-tRNA(Ile) + 12 Leu-tRNA(Leu) + 7 Lys-tRNA(Lys) + 3 Met-tRNA(Met) + 4 Phe-tRNA(Phe) + 5 Pro-tRNA(Pro) + 5 Ser-tRNA(Ser) + 3 Thr-tRNA(Thr) + 2 Trp-tRNA(Trp) + 4 Tyr-tRNA(Tyr) + 7 Val-tRNA(Val) -> 382 H+ + 382 phosphate + 191 ADP + 191 GDP + 6 tRNA(Ala) + 3 tRNA(Arg) + 2 tRNA(Asn) + 4 tRNA(Asp) + 3 tRNA(Cys) + 10 tRNA(Gln) + 3 tRNA(Glu) + 3 tRNA(Gly) + 9 tRNA(Ile) + 12 tRNA(Leu) + 7 tRNA(Lys) + 3 tRNA(Met) + 4 tRNA(Phe) + 5 tRNA(Pro) + 5 tRNA(Ser) + 3 tRNA(Thr) + 2 tRNA(Trp) + 4 tRNA(Tyr) + 7 tRNA(Val) + YJR010C_A_peptide  (cytoplasm)

20036. r_YJR031C_peptide_translation
   5638 H2O + 2819 ATP + 2819 GTP + 69 Ala-tRNA(Ala) + 49 Arg-tRNA(Arg) + 82 Asn-tRNA(Asn) + 101 Asp-tRNA(Asp) + 16 Cys-tRNA(Cys) + 58 Gln-tRNA(Gln) + 99 Glu-tRNA(Glu) + 45 Gly-tRNA(Gly) + 19 His-tRNA(His) + 127 Ile-tRNA(Ile) + 175 Leu-tRNA(Leu) + 92 Lys-tRNA(Lys) + 26 Met-tRNA(Met) + 73 Phe-tRNA(Phe) + 45 Pro-tRNA(Pro) + 134 Ser-tRNA(Ser) + 76 Thr-tRNA(Thr) + 8 Trp-tRNA(Trp) + 35 Tyr-tRNA(Tyr) + 80 Val-tRNA(Val) -> 5638 H+ + 5638 phosphate + 2819 ADP + 2819 GDP + 69 tRNA(Ala) + 49 tRNA(Arg) + 82 tRNA(Asn) + 101 tRNA(Asp) + 16 tRNA(Cys) + 58 tRNA(Gln) + 99 tRNA(Glu) + 45 tRNA(Gly) + 19 tRNA(His) + 127 tRNA(Ile) + 175 tRNA(Leu) + 92 tRNA(Lys) + 26 tRNA(Met) + 73 tRNA(Phe) + 45 tRNA(Pro) + 134 tRNA(Ser) + 76 tRNA(Thr) + 8 tRNA(Trp) + 35 tRNA(Tyr) + 80 tRNA(Val) + YJR031C_peptide  (cytoplasm)

20037. r_YJR075W_peptide_translation
   1590 H2O + 795 ATP + 795 GTP + 20 Ala-tRNA(Ala) + 20 Arg-tRNA(Arg) + 22 Asn-tRNA(Asn) + 24 Asp-tRNA(Asp) + Cys-tRNA(Cys) + 25 Gln-tRNA(Gln) + 22 Glu-tRNA(Glu) + 13 Gly-tRNA(Gly) + 13 His-tRNA(His) + 37 Ile-tRNA(Ile) + 35 Leu-tRNA(Leu) + 27 Lys-tRNA(Lys) + 7 Met-tRNA(Met) + 25 Phe-tRNA(Phe) + 21 Pro-tRNA(Pro) + 25 Ser-tRNA(Ser) + 20 Thr-tRNA(Thr) + 10 Trp-tRNA(Trp) + 10 Tyr-tRNA(Tyr) + 20 Val-tRNA(Val) -> 1590 H+ + 1590 phosphate + 795 ADP + 795 GDP + 20 tRNA(Ala) + 20 tRNA(Arg) + 22 tRNA(Asn) + 24 tRNA(Asp) + tRNA(Cys) + 25 tRNA(Gln) + 22 tRNA(Glu) + 13 tRNA(Gly) + 13 tRNA(His) + 37 tRNA(Ile) + 35 tRNA(Leu) + 27 tRNA(Lys) + 7 tRNA(Met) + 25 tRNA(Phe) + 21 tRNA(Pro) + 25 tRNA(Ser) + 20 tRNA(Thr) + 10 tRNA(Trp) + 10 tRNA(Tyr) + 20 tRNA(Val) + YJR075W_peptide  (cytoplasm)

20038. r_YKL073W_peptide_translation
   3530 H2O + 1765 ATP + 1765 GTP + 46 Ala-tRNA(Ala) + 39 Arg-tRNA(Arg) + 58 Asn-tRNA(Asn) + 52 Asp-tRNA(Asp) + 3 Cys-tRNA(Cys) + 35 Gln-tRNA(Gln) + 84 Glu-tRNA(Glu) + 41 Gly-tRNA(Gly) + 14 His-tRNA(His) + 63 Ile-tRNA(Ile) + 92 Leu-tRNA(Leu) + 68 Lys-tRNA(Lys) + 16 Met-tRNA(Met) + 41 Phe-tRNA(Phe) + 29 Pro-tRNA(Pro) + 77 Ser-tRNA(Ser) + 51 Thr-tRNA(Thr) + 2 Trp-tRNA(Trp) + 21 Tyr-tRNA(Tyr) + 50 Val-tRNA(Val) -> 3530 H+ + 3530 phosphate + 1765 ADP + 1765 GDP + 46 tRNA(Ala) + 39 tRNA(Arg) + 58 tRNA(Asn) + 52 tRNA(Asp) + 3 tRNA(Cys) + 35 tRNA(Gln) + 84 tRNA(Glu) + 41 tRNA(Gly) + 14 tRNA(His) + 63 tRNA(Ile) + 92 tRNA(Leu) + 68 tRNA(Lys) + 16 tRNA(Met) + 41 tRNA(Phe) + 29 tRNA(Pro) + 77 tRNA(Ser) + 51 tRNA(Thr) + 2 tRNA(Trp) + 21 tRNA(Tyr) + 50 tRNA(Val) + YKL073W_peptide  (cytoplasm)

20039. r_YKL122C_peptide_translation
   674 H2O + 337 ATP + 337 GTP + 10 Ala-tRNA(Ala) + 5 Arg-tRNA(Arg) + 16 Asn-tRNA(Asn) + 6 Asp-tRNA(Asp) + 6 Gln-tRNA(Gln) + 5 Glu-tRNA(Glu) + 7 Gly-tRNA(Gly) + 2 His-tRNA(His) + 11 Ile-tRNA(Ile) + 9 Leu-tRNA(Leu) + 32 Lys-tRNA(Lys) + 2 Met-tRNA(Met) + 4 Phe-tRNA(Phe) + 8 Pro-tRNA(Pro) + 19 Ser-tRNA(Ser) + 13 Thr-tRNA(Thr) + 3 Tyr-tRNA(Tyr) + 10 Val-tRNA(Val) -> 674 H+ + 674 phosphate + 337 ADP + 337 GDP + 10 tRNA(Ala) + 5 tRNA(Arg) + 16 tRNA(Asn) + 6 tRNA(Asp) + 6 tRNA(Gln) + 5 tRNA(Glu) + 7 tRNA(Gly) + 2 tRNA(His) + 11 tRNA(Ile) + 9 tRNA(Leu) + 32 tRNA(Lys) + 2 tRNA(Met) + 4 tRNA(Phe) + 8 tRNA(Pro) + 19 tRNA(Ser) + 13 tRNA(Thr) + 3 tRNA(Tyr) + 10 tRNA(Val) + YKL122C_peptide  (cytoplasm)

20040. r_YKL135C_peptide_translation
   2910 H2O + 1455 ATP + 1455 GTP + 41 Ala-tRNA(Ala) + 26 Arg-tRNA(Arg) + 43 Asn-tRNA(Asn) + 52 Asp-tRNA(Asp) + 14 Cys-tRNA(Cys) + 31 Gln-tRNA(Gln) + 47 Glu-tRNA(Glu) + 24 Gly-tRNA(Gly) + 11 His-tRNA(His) + 54 Ile-tRNA(Ile) + 99 Leu-tRNA(Leu) + 50 Lys-tRNA(Lys) + 25 Met-tRNA(Met) + 20 Phe-tRNA(Phe) + 27 Pro-tRNA(Pro) + 51 Ser-tRNA(Ser) + 39 Thr-tRNA(Thr) + 4 Trp-tRNA(Trp) + 19 Tyr-tRNA(Tyr) + 50 Val-tRNA(Val) -> 2910 H+ + 2910 phosphate + 1455 ADP + 1455 GDP + 41 tRNA(Ala) + 26 tRNA(Arg) + 43 tRNA(Asn) + 52 tRNA(Asp) + 14 tRNA(Cys) + 31 tRNA(Gln) + 47 tRNA(Glu) + 24 tRNA(Gly) + 11 tRNA(His) + 54 tRNA(Ile) + 99 tRNA(Leu) + 50 tRNA(Lys) + 25 tRNA(Met) + 20 tRNA(Phe) + 27 tRNA(Pro) + 51 tRNA(Ser) + 39 tRNA(Thr) + 4 tRNA(Trp) + 19 tRNA(Tyr) + 50 tRNA(Val) + YKL135C_peptide  (cytoplasm)

20041. r_YKL154W_peptide_translation
   982 H2O + 491 ATP + 491 GTP + 16 Ala-tRNA(Ala) + 9 Arg-tRNA(Arg) + 9 Asn-tRNA(Asn) + 14 Asp-tRNA(Asp) + 3 Cys-tRNA(Cys) + 8 Gln-tRNA(Gln) + 17 Glu-tRNA(Glu) + 11 Gly-tRNA(Gly) + His-tRNA(His) + 22 Ile-tRNA(Ile) + 26 Leu-tRNA(Leu) + 23 Lys-tRNA(Lys) + 3 Met-tRNA(Met) + 8 Phe-tRNA(Phe) + 8 Pro-tRNA(Pro) + 24 Ser-tRNA(Ser) + 19 Thr-tRNA(Thr) + 2 Trp-tRNA(Trp) + 5 Tyr-tRNA(Tyr) + 17 Val-tRNA(Val) -> 982 H+ + 982 phosphate + 491 ADP + 491 GDP + 16 tRNA(Ala) + 9 tRNA(Arg) + 9 tRNA(Asn) + 14 tRNA(Asp) + 3 tRNA(Cys) + 8 tRNA(Gln) + 17 tRNA(Glu) + 11 tRNA(Gly) + tRNA(His) + 22 tRNA(Ile) + 26 tRNA(Leu) + 23 tRNA(Lys) + 3 tRNA(Met) + 8 tRNA(Phe) + 8 tRNA(Pro) + 24 tRNA(Ser) + 19 tRNA(Thr) + 2 tRNA(Trp) + 5 tRNA(Tyr) + 17 tRNA(Val) + YKL154W_peptide  (cytoplasm)

20042. r_YKL210W_peptide_translation
   4102 H2O + 2051 ATP + 2051 GTP + 58 Ala-tRNA(Ala) + 33 Arg-tRNA(Arg) + 61 Asn-tRNA(Asn) + 81 Asp-tRNA(Asp) + 10 Cys-tRNA(Cys) + 34 Gln-tRNA(Gln) + 71 Glu-tRNA(Glu) + 66 Gly-tRNA(Gly) + 16 His-tRNA(His) + 58 Ile-tRNA(Ile) + 97 Leu-tRNA(Leu) + 79 Lys-tRNA(Lys) + 15 Met-tRNA(Met) + 65 Phe-tRNA(Phe) + 49 Pro-tRNA(Pro) + 73 Ser-tRNA(Ser) + 53 Thr-tRNA(Thr) + 6 Trp-tRNA(Trp) + 25 Tyr-tRNA(Tyr) + 75 Val-tRNA(Val) -> 4102 H+ + 4102 phosphate + 2051 ADP + 2051 GDP + 58 tRNA(Ala) + 33 tRNA(Arg) + 61 tRNA(Asn) + 81 tRNA(Asp) + 10 tRNA(Cys) + 34 tRNA(Gln) + 71 tRNA(Glu) + 66 tRNA(Gly) + 16 tRNA(His) + 58 tRNA(Ile) + 97 tRNA(Leu) + 79 tRNA(Lys) + 15 tRNA(Met) + 65 tRNA(Phe) + 49 tRNA(Pro) + 73 tRNA(Ser) + 53 tRNA(Thr) + 6 tRNA(Trp) + 25 tRNA(Tyr) + 75 tRNA(Val) + YKL210W_peptide  (cytoplasm)

20043. r_YKR001C_peptide_translation
   2822 H2O + 1411 ATP + 1411 GTP + 36 Ala-tRNA(Ala) + 31 Arg-tRNA(Arg) + 31 Asn-tRNA(Asn) + 41 Asp-tRNA(Asp) + 2 Cys-tRNA(Cys) + 31 Gln-tRNA(Gln) + 53 Glu-tRNA(Glu) + 39 Gly-tRNA(Gly) + 13 His-tRNA(His) + 60 Ile-tRNA(Ile) + 70 Leu-tRNA(Leu) + 64 Lys-tRNA(Lys) + 15 Met-tRNA(Met) + 22 Phe-tRNA(Phe) + 38 Pro-tRNA(Pro) + 55 Ser-tRNA(Ser) + 40 Thr-tRNA(Thr) + Trp-tRNA(Trp) + 17 Tyr-tRNA(Tyr) + 46 Val-tRNA(Val) -> 2822 H+ + 2822 phosphate + 1411 ADP + 1411 GDP + 36 tRNA(Ala) + 31 tRNA(Arg) + 31 tRNA(Asn) + 41 tRNA(Asp) + 2 tRNA(Cys) + 31 tRNA(Gln) + 53 tRNA(Glu) + 39 tRNA(Gly) + 13 tRNA(His) + 60 tRNA(Ile) + 70 tRNA(Leu) + 64 tRNA(Lys) + 15 tRNA(Met) + 22 tRNA(Phe) + 38 tRNA(Pro) + 55 tRNA(Ser) + 40 tRNA(Thr) + tRNA(Trp) + 17 tRNA(Tyr) + 46 tRNA(Val) + YKR001C_peptide  (cytoplasm)

20044. r_YKR068C_peptide_translation
   778 H2O + 389 ATP + 389 GTP + 7 Ala-tRNA(Ala) + 7 Arg-tRNA(Arg) + 13 Asn-tRNA(Asn) + 14 Asp-tRNA(Asp) + 6 Cys-tRNA(Cys) + 5 Gln-tRNA(Gln) + 14 Glu-tRNA(Glu) + 8 Gly-tRNA(Gly) + 2 His-tRNA(His) + 15 Ile-tRNA(Ile) + 23 Leu-tRNA(Leu) + 14 Lys-tRNA(Lys) + 7 Met-tRNA(Met) + 8 Phe-tRNA(Phe) + 5 Pro-tRNA(Pro) + 14 Ser-tRNA(Ser) + 12 Thr-tRNA(Thr) + 4 Trp-tRNA(Trp) + 5 Tyr-tRNA(Tyr) + 11 Val-tRNA(Val) -> 778 H+ + 778 phosphate + 389 ADP + 389 GDP + 7 tRNA(Ala) + 7 tRNA(Arg) + 13 tRNA(Asn) + 14 tRNA(Asp) + 6 tRNA(Cys) + 5 tRNA(Gln) + 14 tRNA(Glu) + 8 tRNA(Gly) + 2 tRNA(His) + 15 tRNA(Ile) + 23 tRNA(Leu) + 14 tRNA(Lys) + 7 tRNA(Met) + 8 tRNA(Phe) + 5 tRNA(Pro) + 14 tRNA(Ser) + 12 tRNA(Thr) + 4 tRNA(Trp) + 5 tRNA(Tyr) + 11 tRNA(Val) + YKR068C_peptide  (cytoplasm)

20045. r_YLR066W_peptide_translation
   742 H2O + 371 ATP + 371 GTP + 6 Ala-tRNA(Ala) + 5 Arg-tRNA(Arg) + 18 Asn-tRNA(Asn) + 11 Asp-tRNA(Asp) + 7 Gln-tRNA(Gln) + 8 Glu-tRNA(Glu) + 8 Gly-tRNA(Gly) + His-tRNA(His) + 12 Ile-tRNA(Ile) + 12 Leu-tRNA(Leu) + 16 Lys-tRNA(Lys) + 6 Met-tRNA(Met) + 13 Phe-tRNA(Phe) + 3 Pro-tRNA(Pro) + 14 Ser-tRNA(Ser) + 13 Thr-tRNA(Thr) + 5 Trp-tRNA(Trp) + 8 Tyr-tRNA(Tyr) + 19 Val-tRNA(Val) -> 742 H+ + 742 phosphate + 371 ADP + 371 GDP + 6 tRNA(Ala) + 5 tRNA(Arg) + 18 tRNA(Asn) + 11 tRNA(Asp) + 7 tRNA(Gln) + 8 tRNA(Glu) + 8 tRNA(Gly) + tRNA(His) + 12 tRNA(Ile) + 12 tRNA(Leu) + 16 tRNA(Lys) + 6 tRNA(Met) + 13 tRNA(Phe) + 3 tRNA(Pro) + 14 tRNA(Ser) + 13 tRNA(Thr) + 5 tRNA(Trp) + 8 tRNA(Tyr) + 19 tRNA(Val) + YLR066W_peptide  (cytoplasm)

20046. r_YLR078C_peptide_translation
   982 H2O + 491 ATP + 491 GTP + 15 Ala-tRNA(Ala) + 10 Arg-tRNA(Arg) + 20 Asn-tRNA(Asn) + 10 Asp-tRNA(Asp) + 18 Gln-tRNA(Gln) + 16 Glu-tRNA(Glu) + 16 Gly-tRNA(Gly) + 4 His-tRNA(His) + 14 Ile-tRNA(Ile) + 26 Leu-tRNA(Leu) + 19 Lys-tRNA(Lys) + 6 Met-tRNA(Met) + 10 Phe-tRNA(Phe) + 4 Pro-tRNA(Pro) + 21 Ser-tRNA(Ser) + 13 Thr-tRNA(Thr) + 2 Trp-tRNA(Trp) + 8 Tyr-tRNA(Tyr) + 13 Val-tRNA(Val) -> 982 H+ + 982 phosphate + 491 ADP + 491 GDP + 15 tRNA(Ala) + 10 tRNA(Arg) + 20 tRNA(Asn) + 10 tRNA(Asp) + 18 tRNA(Gln) + 16 tRNA(Glu) + 16 tRNA(Gly) + 4 tRNA(His) + 14 tRNA(Ile) + 26 tRNA(Leu) + 19 tRNA(Lys) + 6 tRNA(Met) + 10 tRNA(Phe) + 4 tRNA(Pro) + 21 tRNA(Ser) + 13 tRNA(Thr) + 2 tRNA(Trp) + 8 tRNA(Tyr) + 13 tRNA(Val) + YLR078C_peptide  (cytoplasm)

20047. r_YLR088W_peptide_translation
   2462 H2O + 1231 ATP + 1231 GTP + 41 Ala-tRNA(Ala) + 23 Arg-tRNA(Arg) + 32 Asn-tRNA(Asn) + 19 Asp-tRNA(Asp) + 6 Cys-tRNA(Cys) + 16 Gln-tRNA(Gln) + 36 Glu-tRNA(Glu) + 31 Gly-tRNA(Gly) + 13 His-tRNA(His) + 48 Ile-tRNA(Ile) + 78 Leu-tRNA(Leu) + 23 Lys-tRNA(Lys) + 20 Met-tRNA(Met) + 40 Phe-tRNA(Phe) + 24 Pro-tRNA(Pro) + 66 Ser-tRNA(Ser) + 27 Thr-tRNA(Thr) + 15 Trp-tRNA(Trp) + 18 Tyr-tRNA(Tyr) + 39 Val-tRNA(Val) -> 2462 H+ + 2462 phosphate + 1231 ADP + 1231 GDP + 41 tRNA(Ala) + 23 tRNA(Arg) + 32 tRNA(Asn) + 19 tRNA(Asp) + 6 tRNA(Cys) + 16 tRNA(Gln) + 36 tRNA(Glu) + 31 tRNA(Gly) + 13 tRNA(His) + 48 tRNA(Ile) + 78 tRNA(Leu) + 23 tRNA(Lys) + 20 tRNA(Met) + 40 tRNA(Phe) + 24 tRNA(Pro) + 66 tRNA(Ser) + 27 tRNA(Thr) + 15 tRNA(Trp) + 18 tRNA(Tyr) + 39 tRNA(Val) + YLR088W_peptide  (cytoplasm)

20048. r_YLR166C_peptide_translation
   3490 H2O + 1745 ATP + 1745 GTP + 29 Ala-tRNA(Ala) + 26 Arg-tRNA(Arg) + 73 Asn-tRNA(Asn) + 51 Asp-tRNA(Asp) + 4 Cys-tRNA(Cys) + 37 Gln-tRNA(Gln) + 62 Glu-tRNA(Glu) + 21 Gly-tRNA(Gly) + 17 His-tRNA(His) + 79 Ile-tRNA(Ile) + 108 Leu-tRNA(Leu) + 75 Lys-tRNA(Lys) + 16 Met-tRNA(Met) + 47 Phe-tRNA(Phe) + 16 Pro-tRNA(Pro) + 79 Ser-tRNA(Ser) + 51 Thr-tRNA(Thr) + 5 Trp-tRNA(Trp) + 25 Tyr-tRNA(Tyr) + 51 Val-tRNA(Val) -> 3490 H+ + 3490 phosphate + 1745 ADP + 1745 GDP + 29 tRNA(Ala) + 26 tRNA(Arg) + 73 tRNA(Asn) + 51 tRNA(Asp) + 4 tRNA(Cys) + 37 tRNA(Gln) + 62 tRNA(Glu) + 21 tRNA(Gly) + 17 tRNA(His) + 79 tRNA(Ile) + 108 tRNA(Leu) + 75 tRNA(Lys) + 16 tRNA(Met) + 47 tRNA(Phe) + 16 tRNA(Pro) + 79 tRNA(Ser) + 51 tRNA(Thr) + 5 tRNA(Trp) + 25 tRNA(Tyr) + 51 tRNA(Val) + YLR166C_peptide  (cytoplasm)

20049. r_YLR170C_peptide_translation
   630 H2O + 315 ATP + 315 GTP + 6 Ala-tRNA(Ala) + 7 Arg-tRNA(Arg) + 8 Asn-tRNA(Asn) + 10 Asp-tRNA(Asp) + 3 Cys-tRNA(Cys) + 2 Gln-tRNA(Gln) + 11 Glu-tRNA(Glu) + 5 Gly-tRNA(Gly) + 4 His-tRNA(His) + 13 Ile-tRNA(Ile) + 16 Leu-tRNA(Leu) + 13 Lys-tRNA(Lys) + 10 Met-tRNA(Met) + 5 Phe-tRNA(Phe) + 3 Pro-tRNA(Pro) + 9 Ser-tRNA(Ser) + 10 Thr-tRNA(Thr) + Trp-tRNA(Trp) + 8 Tyr-tRNA(Tyr) + 13 Val-tRNA(Val) -> 630 H+ + 630 phosphate + 315 ADP + 315 GDP + 6 tRNA(Ala) + 7 tRNA(Arg) + 8 tRNA(Asn) + 10 tRNA(Asp) + 3 tRNA(Cys) + 2 tRNA(Gln) + 11 tRNA(Glu) + 5 tRNA(Gly) + 4 tRNA(His) + 13 tRNA(Ile) + 16 tRNA(Leu) + 13 tRNA(Lys) + 10 tRNA(Met) + 5 tRNA(Phe) + 3 tRNA(Pro) + 9 tRNA(Ser) + 10 tRNA(Thr) + tRNA(Trp) + 8 tRNA(Tyr) + 13 tRNA(Val) + YLR170C_peptide  (cytoplasm)

20050. r_YLR207W_peptide_translation
   3338 H2O + 1669 ATP + 1669 GTP + 70 Ala-tRNA(Ala) + 41 Arg-tRNA(Arg) + 54 Asn-tRNA(Asn) + 42 Asp-tRNA(Asp) + 7 Cys-tRNA(Cys) + 53 Gln-tRNA(Gln) + 50 Glu-tRNA(Glu) + 44 Gly-tRNA(Gly) + 22 His-tRNA(His) + 51 Ile-tRNA(Ile) + 74 Leu-tRNA(Leu) + 41 Lys-tRNA(Lys) + 25 Met-tRNA(Met) + 35 Phe-tRNA(Phe) + 30 Pro-tRNA(Pro) + 58 Ser-tRNA(Ser) + 39 Thr-tRNA(Thr) + 13 Trp-tRNA(Trp) + 49 Tyr-tRNA(Tyr) + 36 Val-tRNA(Val) -> 3338 H+ + 3338 phosphate + 1669 ADP + 1669 GDP + 70 tRNA(Ala) + 41 tRNA(Arg) + 54 tRNA(Asn) + 42 tRNA(Asp) + 7 tRNA(Cys) + 53 tRNA(Gln) + 50 tRNA(Glu) + 44 tRNA(Gly) + 22 tRNA(His) + 51 tRNA(Ile) + 74 tRNA(Leu) + 41 tRNA(Lys) + 25 tRNA(Met) + 35 tRNA(Phe) + 30 tRNA(Pro) + 58 tRNA(Ser) + 39 tRNA(Thr) + 13 tRNA(Trp) + 49 tRNA(Tyr) + 36 tRNA(Val) + YLR207W_peptide  (cytoplasm)

20051. r_YLR208W_peptide_translation
   1194 H2O + 597 ATP + 597 GTP + 23 Ala-tRNA(Ala) + 8 Arg-tRNA(Arg) + 13 Asn-tRNA(Asn) + 17 Asp-tRNA(Asp) + 3 Cys-tRNA(Cys) + 7 Gln-tRNA(Gln) + 23 Glu-tRNA(Glu) + 22 Gly-tRNA(Gly) + 12 His-tRNA(His) + 16 Ile-tRNA(Ile) + 24 Leu-tRNA(Leu) + 20 Lys-tRNA(Lys) + 2 Met-tRNA(Met) + 5 Phe-tRNA(Phe) + 10 Pro-tRNA(Pro) + 26 Ser-tRNA(Ser) + 18 Thr-tRNA(Thr) + 15 Trp-tRNA(Trp) + 7 Tyr-tRNA(Tyr) + 27 Val-tRNA(Val) -> 1194 H+ + 1194 phosphate + 597 ADP + 597 GDP + 23 tRNA(Ala) + 8 tRNA(Arg) + 13 tRNA(Asn) + 17 tRNA(Asp) + 3 tRNA(Cys) + 7 tRNA(Gln) + 23 tRNA(Glu) + 22 tRNA(Gly) + 12 tRNA(His) + 16 tRNA(Ile) + 24 tRNA(Leu) + 20 tRNA(Lys) + 2 tRNA(Met) + 5 tRNA(Phe) + 10 tRNA(Pro) + 26 tRNA(Ser) + 18 tRNA(Thr) + 15 tRNA(Trp) + 7 tRNA(Tyr) + 27 tRNA(Val) + YLR208W_peptide  (cytoplasm)